Pathway: Thiamine metabolism - Brucella abortus NCTC 10505
KEGG pathway babc00730
Organism: Brucella abortus NCTC 10505 (Prokaryotes > Bacteria > Alphaproteobacteria > Brucella)
The steps and any description are KEGG's general ones. This genome's genes are matched to them by orthology.
Class: Metabolism > Metabolism of cofactors and vitamins

## Thiamine salvage pathway, HMP/HET => TMP (module M00899, partly present)
Step 1: 5-(2-Hydroxyethyl)-4-methylthiazole => 4-Methyl-5-(2-phosphooxyethyl)thiazole. Reaction R04448. No gene is listed for this step.
Step 2: New starting compound: 4-Amino-5-hydroxymethyl-2-methylpyrimidine => 4-Amino-2-methyl-5-(phosphooxymethyl)pyrimidine. ATP + 4-Amino-5-hydroxymethyl-2-methylpyrimidine <=> ADP + 4-Amino-2-methyl-5-(phosphooxymethyl)pyrimidine (R03471, EC 2.7.1.49). Catalysed by hydroxymethylpyrimidine/phosphomethylpyrimidine kinase: thiD (DO78_142).
Step 3: 4-Amino-2-methyl-5-(phosphooxymethyl)pyrimidine => 4-Amino-5-hydroxymethyl-2-methylpyrimidine diphosphate. ATP + 4-Amino-2-methyl-5-(phosphooxymethyl)pyrimidine <=> ADP + 4-Amino-5-hydroxymethyl-2-methylpyrimidine diphosphate (R04509, EC 2.7.4.7). Catalysed by hydroxymethylpyrimidine/phosphomethylpyrimidine kinase: thiD.
Step 4: 4-Amino-5-hydroxymethyl-2-methylpyrimidine diphosphate + 4-Methyl-5-(2-phosphooxyethyl)thiazole => Thiamin monophosphate. 4-Amino-5-hydroxymethyl-2-methylpyrimidine diphosphate + 4-Methyl-5-(2-phosphooxyethyl)thiazole <=> Diphosphate + Thiamin monophosphate (R03223, EC 2.5.1.3). Catalysed by thiamine-phosphate pyrophosphorylase: DO78_1576, thiE (DO78_138).

## Further reactions
1-Deoxy-D-xylulose 5-phosphate + Iminoglycine + Thiocarboxy-[sulfur-carrier protein] => 2-[(2R,5Z)-2-Carboxy-4-methylthiazol-5(2H)-ylidene]ethyl phosphate. 1-Deoxy-D-xylulose 5-phosphate + Iminoglycine + Thiocarboxy-[sulfur-carrier protein] <=> 2-[(2R,5Z)-2-Carboxy-4-methylthiazol-5(2H)-ylidene]ethyl phosphate + Sulfur-carrier protein + 2 H2O (R10247, EC 2.8.1.10). Catalysed by thiazole synthase: DO78_139.
4-Amino-5-hydroxymethyl-2-methylpyrimidine diphosphate + 2-(2-Carboxy-4-methylthiazol-5-yl)ethyl phosphate => Thiamin monophosphate. 4-Amino-5-hydroxymethyl-2-methylpyrimidine diphosphate + 2-(2-Carboxy-4-methylthiazol-5-yl)ethyl phosphate <=> Thiamin monophosphate + Diphosphate + CO2 (R10712, EC 2.5.1.3). Catalysed by thiamine-phosphate pyrophosphorylase: DO78_1576, thiE.
Glycine => Iminoglycine. Glycine + Oxygen <=> Iminoglycine + Hydrogen peroxide (R07463, EC 1.4.3.19). Catalysed by glycine oxidase: thiO (DO78_141).
Thiamin monophosphate => Thiamine. Thiamin monophosphate + H2O <=> Thiamine + Orthophosphate (R02135, EC 3.1.3.1). Catalysed by alkaline phosphatase: phoA (DO78_1105).
Thiamine => Thiamin diphosphate. ATP + Thiamine <=> AMP + Thiamin diphosphate (R00619, EC 2.7.6.2). Catalysed by thiamine pyrophosphokinase: DO78_1619.
Thiamin diphosphate => Thiamin triphosphate. Thiamin diphosphate + ADP <=> Thiamin triphosphate + AMP (R11319, EC 2.7.4.3). Catalysed by adenylate kinase: DO78_1116, DO78_647.
Thiamine => 4-Amino-5-hydroxymethyl-2-methylpyrimidine + 5-(2-Hydroxyethyl)-4-methylthiazole. Thiamine + H2O <=> 4-Amino-5-hydroxymethyl-2-methylpyrimidine + 5-(2-Hydroxyethyl)-4-methylthiazole + H+ (R02133, EC 3.5.99.2). Catalysed by thiaminase (transcriptional activator TenA): tenA (DO78_136).
4-Amino-5-aminomethyl-2-methylpyrimidine => 4-Amino-5-hydroxymethyl-2-methylpyrimidine. 4-Amino-5-aminomethyl-2-methylpyrimidine + H2O <=> 4-Amino-5-hydroxymethyl-2-methylpyrimidine + Ammonia (R09993, EC 3.5.99.2). Catalysed by thiaminase (transcriptional activator TenA): tenA.
D-Glyceraldehyde 3-phosphate + Pyruvate => 1-Deoxy-D-xylulose 5-phosphate. Pyruvate + D-Glyceraldehyde 3-phosphate <=> 1-Deoxy-D-xylulose 5-phosphate + CO2 (R05636, EC 2.2.1.7). Catalysed by 1-deoxy-D-xylulose-5-phosphate synthase: dxs (DO78_378).
[Enzyme]-cysteine + L-Cysteine => [Enzyme]-S-sulfanylcysteine. [Enzyme]-cysteine + L-Cysteine <=> [Enzyme]-S-sulfanylcysteine + L-Alanine (R07460, EC 2.8.1.7). Catalysed by cysteine desulfurase: DO78_840.
